Nucleotide salvage pathway in Staphylococcus epidermidis VCU144
Subsystem of AGORA2 Staphylococcus epidermidis VCU144, a genome-scale metabolic model of Staphylococcus epidermidis VCU144, version 2.01. It holds 4 reactions and 7 genes.

- Adenine + 5-Phospho-alpha-D-ribose 1-diphosphate → AMP + Diphosphate in the cytosol. Adenine Phosphoribosyltransferase (EC 2.4.2.7, 2.4.2.8), encoded by EQW00_RS06090 or SEVCU144_RS02320.
- Guanine + 5-Phospho-alpha-D-ribose 1-diphosphate → GMP + Diphosphate in the cytosol. Guanine Phosphoribosyltransferase (EC 2.4.2.22, 2.4.2.7, 2.4.2.8), encoded by hpt or SEVCU144_RS01320.
- Hypoxanthine + 5-Phospho-alpha-D-ribose 1-diphosphate → IMP + Diphosphate in the cytosol. Hypoxanthine Phosphoribosyltransferase (Hypoxanthine) (EC 2.4.2.8), encoded by SEVCU144_RS01320 or hpt.
- 5-Phospho-alpha-D-ribose 1-diphosphate + uracil → Diphosphate + UMP in the cytosol. uracil phosphoribosyltransferase (EC 2.4.2.9), encoded by SEVCU144_RS08395 and (upp or SEVCU144_RS04510 or SEVCU144_RS08395).